Glycerophospholipid metabolism - Lacticaseibacillus paracasei LC2W
KEGG pathway lce00564
Organism: Lacticaseibacillus paracasei LC2W (Prokaryotes > Bacteria > Bacilli > Lacticaseibacillus)
The steps and any description are KEGG's general ones. This genome's genes are matched to them by orthology.
Class: Metabolism > Lipid metabolism

## Reactions
- Phosphatidate => CDP-diacylglycerol. CTP + Phosphatidate <=> Diphosphate + CDP-diacylglycerol (R01799, EC 2.7.7.41). Catalysed by phosphatidate cytidylyltransferase: LC2W_1748.
- 1,2-Diacyl-sn-glycerol => Phosphatidate. ATP + 1,2-Diacyl-sn-glycerol <=> ADP + Phosphatidate (R02240, EC 2.7.1.107). Catalysed by diacylglycerol kinase (ATP): LC2W_1221.
- sn-Glycero-3-phosphocholine => sn-Glycerol 3-phosphate + Choline. sn-Glycero-3-phosphocholine + H2O <=> Choline + sn-Glycerol 3-phosphate (R01030, EC 3.1.4.46). Catalysed by glycerophosphoryl diester phosphodiesterase: LC2W_0894, LC2W_1909, LC2W_2966.
- sn-Glycerol 3-phosphate <=> Glycerone phosphate. sn-Glycerol 3-phosphate + NAD+ <=> Glycerone phosphate + NADH + H+ (R00842, EC 1.1.1.94). Catalysed by glycerol-3-phosphate dehydrogenase (NAD(P)+): gpsA (LC2W_1047).
- 1-Acyl-sn-glycerol 3-phosphate => Phosphatidate. Phosphatidate + CoA <=> 1-Acyl-sn-glycerol 3-phosphate + Acyl-CoA (R02241, EC 2.3.1.51). Catalysed by 1-acyl-sn-glycerol-3-phosphate acyltransferase: LC2W_1759.
- sn-Glycerol 3-phosphate <=> Glycerone phosphate. sn-Glycerol 3-phosphate + NADP+ <=> Glycerone phosphate + NADPH + H+ (R00844, EC 1.1.1.94). Catalysed by glycerol-3-phosphate dehydrogenase (NAD(P)+): gpsA.
- sn-Glycerol 3-phosphate <=> Glycerone phosphate. sn-Glycerol 3-phosphate + Oxygen <=> Glycerone phosphate + Hydrogen peroxide (R00846, EC 1.1.3.21). Catalysed by alpha-glycerophosphate oxidase: LC2W_0727.
- sn-Glycerol 3-phosphate => 1-Acyl-sn-glycerol 3-phosphate. Acyl phosphate + sn-Glycerol 3-phosphate <=> 1-Acyl-sn-glycerol 3-phosphate + Orthophosphate (R12241, EC 2.3.1.275). Catalysed by acyl phosphate:glycerol-3-phosphate acyltransferase: LC2W_1576.
- sn-Glycero-3-phosphoethanolamine => Ethanolamine + sn-Glycerol 3-phosphate. sn-Glycero-3-phosphoethanolamine + H2O <=> Ethanolamine + sn-Glycerol 3-phosphate (R01470, EC 3.1.4.46). Catalysed by glycerophosphoryl diester phosphodiesterase: LC2W_0894, LC2W_1909, LC2W_2966.
- CDP-diacylglycerol => Phosphatidylglycerophosphate. CDP-diacylglycerol + sn-Glycerol 3-phosphate <=> CMP + Phosphatidylglycerophosphate (R01801, EC 2.7.8.5). Catalysed by CDP-diacylglycerol---glycerol-3-phosphate 3-phosphatidyltransferase: pgsA (LC2W_1020).
- Phosphatidylglycerophosphate => Phosphatidylglycerol. Phosphatidylglycerophosphate + H2O <=> Phosphatidylglycerol + Orthophosphate (R02029, EC 3.1.3.27). Catalysed by phosphatidylglycerophosphatase: LC2W_1865.
- Phosphatidylglycerol => Cardiolipin. 2 Phosphatidylglycerol <=> Cardiolipin + Glycerol (R07390, EC 2.7.8.-). Catalysed by cardiolipin synthase A/B: cls (LC2W_1441), LC2W_1636.
